Cardiolipin Biosynthesis CL(a-13:0/i-15:0/a-21:0/i-22:0)[rac] (SMP0507518)

Organism: Mus musculus
Category: Metabolite Pathway / Metabolic

Description
Cardiolipin (CL) is an important component of the inner mitochondrial membrane where it constitutes about 20% of the total lipid composition. It is essential for the optimal function of numerous enzymes that are involved in mitochondrial energy metabolism (Wikipedia). Cardiolipin biosynthesis occurs mainly in the mitochondria, but there also exists an alternative synthesis route for CDP-diacylglycerol that takes place in the endoplasmic reticulum. This second route may supplement this pathway. All membrane-localized enzymes are coloured dark green in the image. First, dihydroxyacetone phosphate (or glycerone phosphate) from glycolysis is used by the cytosolic enzyme glycerol-3-phosphate dehydrogenase [NAD(+)] to synthesize sn-glycerol 3-phosphate. Second, the mitochondrial outer membrane enzyme glycerol-3-phosphate acyltransferase esterifies an acyl-group to the sn-1 position of sn-glycerol 3-phosphate to form 1-acyl-sn-glycerol 3-phosphate (lysophosphatidic acid or LPA). Third, the enzyme 1-acyl-sn-glycerol-3-phosphate acyltransferase converts LPA into phosphatidic acid (PA or 1,2-diacyl-sn-glycerol 3-phosphate) by esterifying an acyl-group to the sn-2 position of the glycerol backbone. PA is then transferred to the inner mitochondrial membrane to continue cardiolipin synthesis. Fourth, magnesium-dependent phosphatidate cytidylyltransferase catalyzes the conversion of PA into CDP-diacylglycerol. Fifth, CDP-diacylglycerol--glycerol-3-phosphate 3-phosphatidyltransferase synthesizes phosphatidylglycerophosphate (PGP). Sixth, phosphatidylglycerophosphatase and protein-tyrosine phosphatase dephosphorylates PGP to form phosphatidylglycerol (PG). Last, cardiolipin synthase catalyzes the synthesis of cardiolipin by transferring a phosphatidyl group from a second CDP-diacylglycerol to PG. It requires a divalent metal cation cofactor.

Reactions among these elements
1. Dihydroxyacetone phosphate + NADH => Glycerol 3-phosphate + NAD; enzyme: Glycerol-3-phosphate dehydrogenase [NAD(+)], cytoplasmic (Gpd1)
2. Anteisotridecanoyl-CoA + Glycerol 3-phosphate => Coenzyme A + LysoPA(a-13:0/0:0); enzyme: Glycerol-3-phosphate acyltransferase
3. LysoPA(a-13:0/0:0) + Isopentadecanoyl-CoA => PA(a-13:0/i-15:0) + Coenzyme A; enzyme: 1-Acyl-sn-glycerol-3-phosphate acyltransferase epsilon
4. Cytidine triphosphate + PA(a-13:0/i-15:0) => Pyrophosphate + CDP-DG(a-13:0/i-15:0); enzyme: Phosphatidate cytidylyltransferase 2
5. CDP-DG(a-13:0/i-15:0) + Glycerol 3-phosphate => PGP(a-13:0/i-15:0) + Cytidine monophosphate; enzyme: CDP-diacylglycerol--glycerol-3-phosphate 3-phosphatidyltransferase, mitochondrial

Proteins
Glycerol-3-phosphate dehydrogenase [NAD(+)], cytoplasmic (Gpd1, P13707); Glycerol-3-phosphate dehydrogenase [NAD(+)], cytoplasmic (Gpd1, Q5DTS5); 1-Acyl-sn-glycerol-3-phosphate acyltransferase epsilon (Agpat5, Q9D1E8); 1-acyl-sn-glycerol-3-phosphate acyltransferase epsilon (Agpat5, Q8CGN6); Phosphatidate cytidylyltransferase 2 (Cds2, Q99L43); Phosphatidate cytidylyltransferase 2 (Cds2, Q6NSU1); CDP-diacylglycerol--glycerol-3-phosphate 3-phosphatidyltransferase, mitochondrial (Pgs1, Q8BHF7); CDP-diacylglycerol--glycerol-3-phosphate 3-phosphatidyltransferase, mitochondrial (Pgs1, Q8R4R7); Phosphatidylglycerophosphatase and protein-tyrosine phosphatase 1 (Ptpmt1, Q66GT5); Phosphatidylglycerophosphatase and protein-tyrosine phosphatase 1 (Ptpmt1, Q9D622); Glycerol-3-phosphate acyltransferase; Cardiolipin synthase

Genes in the diagram
Gpam, Crls1

Metabolites
Anteisotridecanoyl-CoA; CDP-DG(a-13:0/i-15:0); CDP-DG(a-21:0/i-22:0); Coenzyme A; Cytidine monophosphate; Cytidine triphosphate; Dihydroxyacetone phosphate; Glycerol 3-phosphate; Hydrogen Ion; Isopentadecanoyl-CoA; LysoPA(a-13:0/0:0); NAD; NADH; PA(a-13:0/i-15:0); PG(16:0/16:0); PGP(a-13:0/i-15:0); Phosphate; Pyrophosphate; Water

References
PMID 3027100, PMID 3755721, PMID 3015943, PMID 1721057, PMID 16682971, PMID 16141072